Organism: Bos taurus
Category: Metabolic
Propagated by homology from PW023539

Description
A triglyceride (TG, triacylglycerol, TAG, or triacylglyceride) is an ester derived from glycerol and three fatty acids. Triglycerides are the main constituents of body fat in humans and other animals, as well as vegetable fat. They are also present in the blood to enable the bidirectional transference of adipose fat and blood glucose from the liver, and are a major component of human skin oils (Wikipedia). De novo biosynthesis of triglycerides is also known as the phosphatidic acid pathway, and it is mainly associated with the liver and adipose tissue. All membrane-localized enzymes are coloured dark green in the image. First, dihydroxyacetone phosphate (or glycerone phosphate) from glycolysis is used by the cytosolic enzyme glycerol-3-phosphate dehydrogenase [NAD(+)] to synthesize sn-glycerol 3-phosphate. Second, the mitochondrial outer membrane enzyme glycerol-3-phosphate acyltransferase esterifies an acyl-group to the sn-1 position of sn-glycerol 3-phosphate to form 1-acyl-sn-glycerol 3-phosphate (lysophosphatidic acid or LPA). The next three steps are localized to the endoplasmic reticulum membrane. The enzyme 1-acyl-sn-glycerol-3-phosphate acyltransferase converts LPA into phosphatidic acid (1,2-diacyl-sn-glycerol 3-phosphate) by esterifying an acyl-group to the sn-2 position of the glycerol backbone. Next, magnesium-dependent phosphatidate phosphatase catalyzes the conversion of phosphatidic acid into diacylglycerol. Last, the enzyme diacylglycerol O-acyltransferase synthesizes triacylglycerol from diacylglycerol and a fatty acyl-CoA.

Steps
1. NADH + Dihydroxyacetone phosphate + Hydrogen Ion => NAD + Glycerol 3-phosphate; enzyme: Glycerol-3-phosphate dehydrogenase [NAD(+)], cytoplasmic (GPD1)
2. Gondoyl-CoA + Glycerol 3-phosphate => Coenzyme A + LPA(20:1(11Z)/0:0); enzyme: Dihydroxyacetone phosphate acyltransferase (GNPAT)
3. Transport: LPA(20:1(11Z)/0:0) [Mitochondrial Outer Membrane] => LPA(20:1(11Z)/0:0) [Endoplasmic Reticulum Membrane]
4. Tetracosanoyl-CoA + LPA(20:1(11Z)/0:0) => Coenzyme A + PA(20:1(11Z)/24:0); enzyme: 1-acyl-sn-glycerol-3-phosphate acyltransferase alpha (AGPAT1)
5. Water + PA(20:1(11Z)/24:0) => DG(20:1(11Z)/24:0/0:0) + Phosphate; enzyme: Lipin 1 (LPIN1)
6. Nervonoyl-CoA + DG(20:1(11Z)/24:0/0:0) => Coenzyme A + TG(20:1(11Z)/24:0/24:1(15Z)); enzyme: Diacylglycerol O-acyltransferase 1 (DGAT1)

Linked pathways
Glycolysis via Dihydroxyacetone phosphate

Proteins
Glycerol-3-phosphate dehydrogenase [NAD(+)], cytoplasmic (GPD1, Q5EA88); Dihydroxyacetone phosphate acyltransferase (GNPAT, A4IF87); Lipin 1 (LPIN1, E1BPE8); Diacylglycerol O-acyltransferase 1 (DGAT1, Q8MK44); 1-acyl-sn-glycerol-3-phosphate acyltransferase alpha (AGPAT1, Q95JH2)

Metabolites
Coenzyme A; DG(20:1(11Z)/24:0/0:0); Dihydroxyacetone phosphate; Glycerol 3-phosphate; Gondoyl-CoA; Hydrogen Ion; LPA(20:1(11Z)/0:0); NAD; NADH; Nervonoyl-CoA; PA(20:1(11Z)/24:0); Phosphate; TG(20:1(11Z)/24:0/24:1(15Z)); Tetracosanoyl-CoA; Water

References
PMID 8944226

Pathway: De Novo Triacylglycerol Biosynthesis TG(20:1(11Z)/24:0/24:1(15Z)) (SMP0076469, PW077485)